# Biosynthesis of amino acids - Ensifer adhaerens OV14
KEGG pathway ead01230
Organism: Ensifer adhaerens OV14 (Prokaryotes > Bacteria > Alphaproteobacteria > Ensifer)
Projected from a reference pathway through KEGG orthologs, so not all of it need apply to this organism.
Class: Pathway map

## Valine/isoleucine biosynthesis, pyruvate => valine / 2-oxobutanoate => isoleucine (module M00019, complete in this genome)
Step 1: Pyruvate => (S)-2-Acetolactate. (S)-2-Acetolactate + CO2 <=> 2 Pyruvate (R00226, EC 2.2.1.6). Catalysed by acetolactate synthase I/II/III large subunit: OV14_1496, ilvI (OV14_3501), ilvG (OV14_3615), ilvI (OV14_a1213), OV14_a1767, OV14_a1918, OV14_b0881; acetolactate synthase I/III small subunit: ilvH (OV14_3500).
Step 2: (S)-2-Acetolactate <=> 3-Hydroxy-3-methyl-2-oxobutanoic acid (R05071, EC 1.1.1.86). Catalysed by ketol-acid reductoisomerase: ilvC (OV14_3431).
Step 3: 3-Hydroxy-3-methyl-2-oxobutanoic acid => (R)-2,3-Dihydroxy-3-methylbutanoate. (R)-2,3-Dihydroxy-3-methylbutanoate + NADP+ <=> 3-Hydroxy-3-methyl-2-oxobutanoic acid + NADPH + H+ (R04440, EC 1.1.1.86). Catalysed by ketol-acid reductoisomerase: ilvC.
  Alternative to steps 2-3: (S)-2-Acetolactate => (R)-2,3-Dihydroxy-3-methylbutanoate. (R)-2,3-Dihydroxy-3-methylbutanoate + NADP+ <=> (S)-2-Acetolactate + NADPH + H+ (R04439, EC 1.1.1.86). Catalysed by ketol-acid reductoisomerase: ilvC.
Step 4: (R)-2,3-Dihydroxy-3-methylbutanoate => 3-Methyl-2-oxobutanoic acid. (R)-2,3-Dihydroxy-3-methylbutanoate <=> 3-Methyl-2-oxobutanoic acid + H2O (R04441, EC 4.2.1.9). Catalysed by dihydroxy-acid dehydratase: ilvD1 (OV14_0329).
Step 5: 3-Methyl-2-oxobutanoic acid <=> L-Valine. L-Valine + 2-Oxoglutarate <=> 3-Methyl-2-oxobutanoic acid + L-Glutamate (R01214, EC 2.6.1.42). Catalysed by branched-chain amino acid aminotransferase: OV14_1961, OV14_3787.
Step 6: New starting compound: 2-Oxobutanoate => (S)-2-Aceto-2-hydroxybutanoate. Pyruvate + 2-Oxobutanoate <=> (S)-2-Aceto-2-hydroxybutanoate + CO2 (R08648, EC 2.2.1.6). Catalysed by acetolactate synthase I/II/III large subunit: OV14_1496, ilvI, ilvG, OV14_a1767, OV14_a1918, OV14_b0881; acetolactate synthase I/III small subunit: ilvH.
Step 7: (S)-2-Aceto-2-hydroxybutanoate <=> (R)-3-Hydroxy-3-methyl-2-oxopentanoate (R05069, EC 1.1.1.86). Catalysed by ketol-acid reductoisomerase: ilvC.
Step 8: (R)-3-Hydroxy-3-methyl-2-oxopentanoate => (R)-2,3-Dihydroxy-3-methylpentanoate. (R)-2,3-Dihydroxy-3-methylpentanoate + NADP+ <=> (R)-3-Hydroxy-3-methyl-2-oxopentanoate + NADPH + H+ (R05068, EC 1.1.1.86). Catalysed by ketol-acid reductoisomerase: ilvC.
Step 9: (R)-2,3-Dihydroxy-3-methylpentanoate => (S)-3-Methyl-2-oxopentanoic acid. (R)-2,3-Dihydroxy-3-methylpentanoate <=> (S)-3-Methyl-2-oxopentanoic acid + H2O (R05070, EC 4.2.1.9). Catalysed by dihydroxy-acid dehydratase: ilvD1.
Step 10: (S)-3-Methyl-2-oxopentanoic acid <=> L-Isoleucine. L-Isoleucine + 2-Oxoglutarate <=> (S)-3-Methyl-2-oxopentanoic acid + L-Glutamate (R02199, EC 2.6.1.42). Catalysed by branched-chain amino acid aminotransferase: OV14_1961, OV14_3787.

## Lysine biosynthesis, succinyl-DAP pathway, aspartate => lysine (module M00016, complete in this genome)
Step 1: L-Aspartate => 4-Phospho-L-aspartate. ATP + L-Aspartate <=> ADP + 4-Phospho-L-aspartate (R00480, EC 2.7.2.4). Catalysed by aspartate kinase: lysC (OV14_0005).
Step 2: 4-Phospho-L-aspartate => L-Aspartate 4-semialdehyde. L-Aspartate 4-semialdehyde + Orthophosphate + NADP+ <=> 4-Phospho-L-aspartate + NADPH + H+ (R02291, EC 1.2.1.11). Catalysed by aspartate-semialdehyde dehydrogenase: OV14_0847.
Step 3: L-Aspartate 4-semialdehyde => (2S,4S)-4-Hydroxy-2,3,4,5-tetrahydrodipicolinate. L-Aspartate 4-semialdehyde + Pyruvate <=> (2S,4S)-4-Hydroxy-2,3,4,5-tetrahydrodipicolinate + H2O (R10147, EC 4.3.3.7). Catalysed by 4-hydroxy-tetrahydrodipicolinate synthase: dapA (OV14_0327), dapA (OV14_2083), dapA (OV14_a1703), dapA (OV14_a1737), dapA (OV14_b0341), OV14_b0574.
Step 4: (2S,4S)-4-Hydroxy-2,3,4,5-tetrahydrodipicolinate => 2,3,4,5-Tetrahydrodipicolinate. 2,3,4,5-Tetrahydrodipicolinate + NAD+ + H2O <=> (2S,4S)-4-Hydroxy-2,3,4,5-tetrahydrodipicolinate + NADH + H+ (R04198, EC 1.17.1.8). Catalysed by 4-hydroxy-tetrahydrodipicolinate reductase: dapB (OV14_1000). Alternatively: 2,3,4,5-Tetrahydrodipicolinate + NADP+ + H2O <=> (2S,4S)-4-Hydroxy-2,3,4,5-tetrahydrodipicolinate + NADPH + H+ (R04199, EC 1.17.1.8). Catalysed by 4-hydroxy-tetrahydrodipicolinate reductase: dapB.
Step 5: 2,3,4,5-Tetrahydrodipicolinate => N-Succinyl-2-L-amino-6-oxoheptanedioate. Succinyl-CoA + 2,3,4,5-Tetrahydrodipicolinate + H2O <=> CoA + N-Succinyl-2-L-amino-6-oxoheptanedioate (R04365, EC 2.3.1.117). Catalysed by 2,3,4,5-tetrahydropyridine-2,6-dicarboxylate N-succinyltransferase: dapD (OV14_1357).
Step 6: N-Succinyl-2-L-amino-6-oxoheptanedioate => N-Succinyl-LL-2,6-diaminoheptanedioate. N-Succinyl-LL-2,6-diaminoheptanedioate + 2-Oxoglutarate <=> N-Succinyl-2-L-amino-6-oxoheptanedioate + L-Glutamate (R04475, EC 2.6.1.17). Catalysed by acetylornithine/N-succinyldiaminopimelate aminotransferase: argD (OV14_1435).
Step 7: N-Succinyl-LL-2,6-diaminoheptanedioate => LL-2,6-Diaminoheptanedioate. N-Succinyl-LL-2,6-diaminoheptanedioate + H2O <=> Succinate + LL-2,6-Diaminoheptanedioate (R02734, EC 3.5.1.18). Catalysed by succinyl-diaminopimelate desuccinylase: dapE (OV14_1348).
Step 8: LL-2,6-Diaminoheptanedioate <=> meso-2,6-Diaminoheptanedioate (R02735, EC 5.1.1.7). Catalysed by diaminopimelate epimerase: dapF (OV14_0738).
Step 9: meso-2,6-Diaminoheptanedioate => L-Lysine. meso-2,6-Diaminoheptanedioate <=> L-Lysine + CO2 (R00451, EC 4.1.1.20). Catalysed by diaminopimelate decarboxylase: OV14_0112, OV14_b1507.

## Histidine biosynthesis, PRPP => histidine (module M00026, complete in this genome)
Step 1: 5-Phospho-alpha-D-ribose 1-diphosphate => 1-(5-Phospho-D-ribosyl)-ATP. 1-(5-Phospho-D-ribosyl)-ATP + Diphosphate <=> ATP + 5-Phospho-alpha-D-ribose 1-diphosphate (R01071, EC 2.4.2.17). Catalysed by ATP phosphoribosyltransferase: hisG (OV14_1717); ATP phosphoribosyltransferase regulatory subunit: OV14_1716.
Step 2: 1-(5-Phospho-D-ribosyl)-ATP => Phosphoribosyl-AMP. 1-(5-Phospho-D-ribosyl)-ATP + H2O <=> Phosphoribosyl-AMP + Diphosphate (R04035, EC 3.6.1.31). Catalysed by phosphoribosyl-ATP pyrophosphohydrolase: hisE (OV14_0931).
Step 3: Phosphoribosyl-AMP => 5-(5-Phospho-D-ribosylaminoformimino)-1-(5-phosphoribosyl)-imidazole-4-carboxamide. Phosphoribosyl-AMP + H2O <=> 5-(5-Phospho-D-ribosylaminoformimino)-1-(5-phosphoribosyl)-imidazole-4-carboxamide (R04037, EC 3.5.4.19). Catalysed by phosphoribosyl-AMP cyclohydrolase: hisI (OV14_2478).
Step 4: 5-(5-Phospho-D-ribosylaminoformimino)-1-(5-phosphoribosyl)-imidazole-4-carboxamide <=> N-(5'-Phospho-D-1'-ribulosylformimino)-5-amino-1-(5''-phospho-D-ribosyl)-4-imidazolecarboxamide (R04640, EC 5.3.1.16). Catalysed by phosphoribosylformimino-5-aminoimidazole carboxamide ribotide isomerase: hisA (OV14_0933).
Step 5: N-(5'-Phospho-D-1'-ribulosylformimino)-5-amino-1-(5''-phospho-D-ribosyl)-4-imidazolecarboxamide => D-erythro-1-(Imidazol-4-yl)glycerol 3-phosphate. N-(5'-Phospho-D-1'-ribulosylformimino)-5-amino-1-(5''-phospho-D-ribosyl)-4-imidazolecarboxamide + L-Glutamine <=> D-erythro-1-(Imidazol-4-yl)glycerol 3-phosphate + 1-(5'-Phosphoribosyl)-5-amino-4-imidazolecarboxamide + L-Glutamate (R04558, EC 4.3.2.10). Catalysed by imidazole glycerol-phosphate synthase subunit HisF: hisF (OV14_0932); imidazole glycerol-phosphate synthase subunit HisH: hisH (OV14_0934).
Step 6: D-erythro-1-(Imidazol-4-yl)glycerol 3-phosphate => 3-(Imidazol-4-yl)-2-oxopropyl phosphate. D-erythro-1-(Imidazol-4-yl)glycerol 3-phosphate <=> 3-(Imidazol-4-yl)-2-oxopropyl phosphate + H2O (R03457, EC 4.2.1.19). Catalysed by imidazoleglycerol-phosphate dehydratase: hisB (OV14_0936).
Step 7: 3-(Imidazol-4-yl)-2-oxopropyl phosphate => L-Histidinol phosphate. L-Histidinol phosphate + 2-Oxoglutarate <=> 3-(Imidazol-4-yl)-2-oxopropyl phosphate + L-Glutamate (R03243, EC 2.6.1.9). Catalysed by histidinol-phosphate aminotransferase: hisC1 (OV14_0124), hisC2 (OV14_0794), OV14_2075, hisC1 (OV14_a1769).
Step 8: L-Histidinol phosphate => L-Histidinol. L-Histidinol phosphate + H2O <=> L-Histidinol + Orthophosphate (R03013, EC 3.1.3.15). Catalysed by histidinol-phosphatase: OV14_0316, OV14_b0273.
Step 9: L-Histidinol => L-Histidinal. L-Histidinol + NAD+ <=> L-Histidinal + NADH + H+ (R03012, EC 1.1.1.23). Catalysed by histidinol dehydrogenase: hisD2 (OV14_1519).
Step 10: L-Histidinal => L-Histidine. L-Histidinal + H2O + NAD+ <=> L-Histidine + NADH + H+ (R01163, EC 1.1.1.23). Catalysed by histidinol dehydrogenase: hisD2.

## Shikimate pathway, phosphoenolpyruvate + erythrose-4P => chorismate (module M00022, complete in this genome)
Step 1: Phosphoenolpyruvate + D-Erythrose 4-phosphate => 2-Dehydro-3-deoxy-D-arabino-heptonate 7-phosphate. Phosphoenolpyruvate + D-Erythrose 4-phosphate + H2O <=> 2-Dehydro-3-deoxy-D-arabino-heptonate 7-phosphate + Orthophosphate (R01826, EC 2.5.1.54). Catalysed by 3-deoxy-7-phosphoheptulonate synthase: OV14_3040.
Step 2: 2-Dehydro-3-deoxy-D-arabino-heptonate 7-phosphate => 3-Dehydroquinate. 2-Dehydro-3-deoxy-D-arabino-heptonate 7-phosphate <=> 3-Dehydroquinate + Orthophosphate (R03083, EC 4.2.3.4). Catalysed by 3-dehydroquinate synthase: aroB (OV14_0138).
Step 3: 3-Dehydroquinate => 3-Dehydroshikimate. 3-Dehydroquinate <=> 3-Dehydroshikimate + H2O (R03084, EC 4.2.1.10). Catalysed by 3-dehydroquinate dehydratase II: aroQ2 (OV14_2376).
Step 4: 3-Dehydroshikimate => Shikimate. Shikimate + NADP+ <=> 3-Dehydroshikimate + NADPH + H+ (R02413, EC 1.1.1.25). Catalysed by shikimate dehydrogenase: aroE (OV14_0879).
Step 5: Shikimate => Shikimate 3-phosphate. ATP + Shikimate <=> ADP + Shikimate 3-phosphate (R02412, EC 2.7.1.71). Catalysed by shikimate kinase: OV14_0139.
Step 6: Shikimate 3-phosphate => 5-O-(1-Carboxyvinyl)-3-phosphoshikimate. Phosphoenolpyruvate + Shikimate 3-phosphate <=> Orthophosphate + 5-O-(1-Carboxyvinyl)-3-phosphoshikimate (R03460, EC 2.5.1.19). Catalysed by 3-phosphoshikimate 1-carboxyvinyltransferase: aroA (OV14_1110), aroA (OV14_1786).
Step 7: 5-O-(1-Carboxyvinyl)-3-phosphoshikimate => Chorismate. 5-O-(1-Carboxyvinyl)-3-phosphoshikimate <=> Chorismate + Orthophosphate (R01714, EC 4.2.3.5). Catalysed by chorismate synthase: aroC (OV14_1840).

## Tryptophan biosynthesis, chorismate => tryptophan (module M00023, complete in this genome)
Step 1: Chorismate => Anthranilate. Chorismate + Ammonia <=> Anthranilate + Pyruvate + H2O (R00985, EC 4.1.3.27). Catalysed by anthranilate synthase: trpE (OV14_3857). Alternatively: Chorismate + L-Glutamine <=> Anthranilate + Pyruvate + L-Glutamate (R00986, EC 4.1.3.27). Catalysed by anthranilate synthase: trpE.
Step 2: Anthranilate => N-(5-Phospho-D-ribosyl)anthranilate. N-(5-Phospho-D-ribosyl)anthranilate + Diphosphate <=> Anthranilate + 5-Phospho-alpha-D-ribose 1-diphosphate (R01073, EC 2.4.2.18). Catalysed by anthranilate phosphoribosyltransferase: trpD (OV14_2771).
Step 3: N-(5-Phospho-D-ribosyl)anthranilate <=> 1-(2-Carboxyphenylamino)-1-deoxy-D-ribulose 5-phosphate (R03509, EC 5.3.1.24). Catalysed by phosphoribosylanthranilate isomerase: trpF (OV14_0906).
Step 4: 1-(2-Carboxyphenylamino)-1-deoxy-D-ribulose 5-phosphate => Indoleglycerol phosphate. 1-(2-Carboxyphenylamino)-1-deoxy-D-ribulose 5-phosphate <=> Indoleglycerol phosphate + CO2 + H2O (R03508, EC 4.1.1.48). Catalysed by indole-3-glycerol phosphate synthase: trpC (OV14_2770).
Step 5: Indoleglycerol phosphate => L-Tryptophan. L-Serine + Indoleglycerol phosphate <=> L-Tryptophan + D-Glyceraldehyde 3-phosphate + H2O (R02722, EC 4.2.1.20). Catalysed by tryptophan synthase alpha chain: trpA (OV14_0908); tryptophan synthase beta chain: trpB (OV14_0907).

## Glycolysis, core module involving three-carbon compounds (module M00002, complete in this genome)
Step 1: Glycerone phosphate <=> D-Glyceraldehyde 3-phosphate. D-Glyceraldehyde 3-phosphate <=> Glycerone phosphate (R01015, EC 5.3.1.1). Catalysed by triosephosphate isomerase (TIM): OV14_2506.
Step 2: D-Glyceraldehyde 3-phosphate <=> 3-Phospho-D-glyceroyl phosphate. D-Glyceraldehyde 3-phosphate + Orthophosphate + NAD+ <=> 3-Phospho-D-glyceroyl phosphate + NADH + H+ (R01061, EC 1.2.1.12). Catalysed by glyceraldehyde 3-phosphate dehydrogenase (phosphorylating): OV14_0248.
Step 3: 3-Phospho-D-glyceroyl phosphate <=> 3-Phospho-D-glycerate. ATP + 3-Phospho-D-glycerate <=> ADP + 3-Phospho-D-glyceroyl phosphate (R01512, EC 2.7.2.3). Catalysed by phosphoglycerate kinase: OV14_0250.
Step 4: 3-Phospho-D-glycerate <=> 2-Phospho-D-glycerate. 2-Phospho-D-glycerate <=> 3-Phospho-D-glycerate (R01518, EC 5.4.2.11). Catalysed by 2,3-bisphosphoglycerate-dependent phosphoglycerate mutase: gpmA (OV14_1001); 2,3-bisphosphoglycerate-dependent phosphoglycerate mutase: gpmB (OV14_a0180).
Step 5: 2-Phospho-D-glycerate <=> Phosphoenolpyruvate. 2-Phospho-D-glycerate <=> Phosphoenolpyruvate + H2O (R00658, EC 4.2.1.11). Catalysed by enolase 1/2/3: OV14_2516, OV14_b1249.
Step 6: Phosphoenolpyruvate => Pyruvate. ATP + Pyruvate <=> ADP + Phosphoenolpyruvate (R00200, EC 2.7.1.40). Catalysed by pyruvate kinase: OV14_0285.

## Threonine biosynthesis, aspartate => homoserine => threonine (module M00018, complete in this genome)
Step 1: L-Aspartate => 4-Phospho-L-aspartate. Reaction R00480 (lysC), as in step 1 of module M00016.
Step 2: 4-Phospho-L-aspartate => L-Aspartate 4-semialdehyde. Reaction R02291 (OV14_0847), as in step 2 of module M00016.
Step 3: L-Aspartate 4-semialdehyde => L-Homoserine. L-Homoserine + NAD+ <=> L-Aspartate 4-semialdehyde + NADH + H+ (R01773, EC 1.1.1.3). Catalysed by homoserine dehydrogenase: thrA (OV14_2645). Alternatively: L-Homoserine + NADP+ <=> L-Aspartate 4-semialdehyde + NADPH + H+ (R01775, EC 1.1.1.3). Catalysed by homoserine dehydrogenase: thrA.
Step 4: L-Homoserine => O-Phospho-L-homoserine. ATP + L-Homoserine <=> ADP + O-Phospho-L-homoserine (R01771, EC 2.7.1.39). Catalysed by homoserine kinase type II: thrB (OV14_1854).
Step 5: O-Phospho-L-homoserine => L-Threonine. O-Phospho-L-homoserine + H2O <=> L-Threonine + Orthophosphate (R01466, EC 4.2.3.1). Catalysed by threonine synthase: thrC (OV14_1862).

## Ornithine biosynthesis, glutamate => ornithine (module M00028, complete in this genome)
Step 1: L-Glutamate => N-Acetyl-L-glutamate. Acetyl-CoA + L-Glutamate <=> CoA + N-Acetyl-L-glutamate (R00259, EC 2.3.1.1). Catalysed by glutamate N-acetyltransferase / amino-acid N-acetyltransferase: argJ (OV14_0028).
Step 2: N-Acetyl-L-glutamate => N-Acetyl-L-glutamate 5-phosphate. ATP + N-Acetyl-L-glutamate <=> ADP + N-Acetyl-L-glutamate 5-phosphate (R02649, EC 2.7.2.8). Catalysed by acetylglutamate kinase: argB (OV14_1367).
Step 3: N-Acetyl-L-glutamate 5-phosphate => N-Acetyl-L-glutamate 5-semialdehyde. N-Acetyl-L-glutamate 5-semialdehyde + Orthophosphate + NADP+ <=> N-Acetyl-L-glutamate 5-phosphate + NADPH + H+ (R03443, EC 1.2.1.38). Catalysed by N-acetyl-gamma-glutamyl-phosphate reductase: OV14_2277.
Step 4: N-Acetyl-L-glutamate 5-semialdehyde => N-Acetylornithine. N-Acetylornithine + 2-Oxoglutarate <=> N-Acetyl-L-glutamate 5-semialdehyde + L-Glutamate (R02283, EC 2.6.1.11). Catalysed by acetylornithine/N-succinyldiaminopimelate aminotransferase: argD.
Step 5: N-Acetylornithine => L-Ornithine. N-Acetylornithine + L-Glutamate <=> L-Ornithine + N-Acetyl-L-glutamate (R02282, EC 2.3.1.35). Catalysed by glutamate N-acetyltransferase / amino-acid N-acetyltransferase: argJ.

## Pentose phosphate pathway, non-oxidative phase, fructose-6P => ribose-5P (module M00007, complete in this genome)
Step 1: D-Fructose 6-phosphate + D-Glyceraldehyde 3-phosphate <=> D-Erythrose 4-phosphate + D-Xylulose 5-phosphate (R01067, EC 2.2.1.1). Catalysed by transketolase: OV14_0247, OV14_a1401, OV14_a1402, OV14_b1224, OV14_b1225.
Step 2: D-Erythrose 4-phosphate + D-Fructose 6-phosphate <=> Sedoheptulose 7-phosphate + D-Glyceraldehyde 3-phosphate. Sedoheptulose 7-phosphate + D-Glyceraldehyde 3-phosphate <=> D-Erythrose 4-phosphate + D-Fructose 6-phosphate (R08575, EC 2.2.1.2). Catalysed by transaldolase: OV14_0608.
Step 3: Sedoheptulose 7-phosphate + D-Glyceraldehyde 3-phosphate <=> D-Ribose 5-phosphate + D-Xylulose 5-phosphate (R01641, EC 2.2.1.1). Catalysed by transketolase: OV14_0247, OV14_a1401, OV14_a1402, OV14_b1224, OV14_b1225.
Step 4: D-Xylulose 5-phosphate <=> D-Ribulose 5-phosphate. D-Ribulose 5-phosphate <=> D-Xylulose 5-phosphate (R01529, EC 5.1.3.1). Catalysed by ribulose-phosphate 3-epimerase: rpe (OV14_2937).
Step 5: D-Ribulose 5-phosphate <=> D-Ribose 5-phosphate. D-Ribose 5-phosphate <=> D-Ribulose 5-phosphate (R01056, EC 5.3.1.6). Catalysed by ribose 5-phosphate isomerase A: rpiA (OV14_3044).

## Serine biosynthesis, glycerate-3P => serine (module M00020, complete in this genome)
Step 1: 3-Phospho-D-glycerate <=> 3-Phosphonooxypyruvate. 3-Phospho-D-glycerate + NAD+ <=> 3-Phosphonooxypyruvate + NADH + H+ (R01513, EC 1.1.1.95). Catalysed by D-3-phosphoglycerate dehydrogenase / 2-oxoglutarate reductase: OV14_0202, OV14_3646, OV14_a1411, OV14_b1211.
Step 2: 3-Phosphonooxypyruvate <=> O-Phospho-L-serine. O-Phospho-L-serine + 2-Oxoglutarate <=> 3-Phosphonooxypyruvate + L-Glutamate (R04173, EC 2.6.1.52). Catalysed by phosphoserine aminotransferase: serC (OV14_0203).
Step 3: O-Phospho-L-serine => L-Serine. O-Phospho-L-serine + H2O <=> L-Serine + Orthophosphate (R00582, EC 3.1.3.3). Catalysed by phosphoserine phosphatase: serB (OV14_3514).

## Phenylalanine biosynthesis, chorismate => phenylpyruvate => phenylalanine (module M00024, complete in this genome)
Step 1: Chorismate <=> Prephenate (R01715, EC 5.4.99.5). Catalysed by chorismate mutase: OV14_0733.
Step 2: Prephenate => Phenylpyruvate. Prephenate <=> Phenylpyruvate + H2O + CO2 (R01373, EC 4.2.1.51). Catalysed by prephenate dehydratase: pheA (OV14_1068).
Step 3: Phenylpyruvate => L-Phenylalanine. L-Phenylalanine + 2-Oxoglutarate <=> Phenylpyruvate + L-Glutamate (R00694, EC 2.6.1.1, 2.6.1.57, 2.6.1.9). Catalysed by aspartate aminotransferase: attA1 (OV14_0816), aatA3 (OV14_3773), aatA1 (OV14_b0968); histidinol-phosphate aminotransferase: hisC1, hisC2, OV14_2075; aromatic-amino-acid transaminase: OV14_1191.

## Tyrosine biosynthesis, chorismate => arogenate => tyrosine (module M00040, complete in this genome)
Step 1: Chorismate => Prephenate. Reaction R01715 (OV14_0733), as in step 1 of module M00024.
Step 2: Prephenate => L-Arogenate. Oxaloacetate + L-Arogenate <=> L-Aspartate + Prephenate (R01731, EC 2.6.1.57). Catalysed by aromatic-amino-acid transaminase: OV14_1191.
Step 3: L-Arogenate => L-Tyrosine. L-Arogenate + NAD+ <=> L-Tyrosine + CO2 + NADH + H+ (R00732, EC 1.3.1.43). Catalysed by cyclohexadieny/prephenate dehydrogenase: tyrC (OV14_0123).

## Citrate cycle, first carbon oxidation, oxaloacetate => 2-oxoglutarate (module M00010, complete in this genome)
Step 1: Oxaloacetate + Acetyl-CoA => Citrate. Citrate + CoA <=> Acetyl-CoA + H2O + Oxaloacetate (R00351, EC 2.3.3.1). Catalysed by citrate synthase: gltA (OV14_2589), OV14_b0008, gltA (OV14_b0009).
Step 2: Citrate => Isocitrate. Citrate <=> cis-Aconitate + H2O (R01325, EC 4.2.1.3). Catalysed by aconitate hydratase: acnA (OV14_0748). Then: Isocitrate <=> cis-Aconitate + H2O (R01900, EC 4.2.1.3). Catalysed by aconitate hydratase: acnA. Alternatively: Citrate <=> Isocitrate (R01324, EC 4.2.1.3). Catalysed by aconitate hydratase: acnA.
Step 3: Isocitrate => 2-Oxoglutarate. Isocitrate + NADP+ <=> Oxalosuccinate + NADPH + H+ (R01899, EC 1.1.1.42). Catalysed by isocitrate dehydrogenase: icd (OV14_2971). Then: Oxalosuccinate <=> 2-Oxoglutarate + CO2 (R00268, EC 1.1.1.42). Catalysed by isocitrate dehydrogenase: icd. Alternatively: Isocitrate + NADP+ <=> 2-Oxoglutarate + CO2 + NADPH + H+ (R00267, EC 1.1.1.42). Catalysed by isocitrate dehydrogenase: icd.

## Proline biosynthesis, glutamate => proline (module M00015, complete in this genome)
Step 1: L-Glutamate => L-Glutamyl 5-phosphate. ATP + L-Glutamate <=> ADP + L-Glutamyl 5-phosphate (R00239, EC 2.7.2.11). Catalysed by glutamate 5-kinase: proB (OV14_0670).
Step 2: L-Glutamyl 5-phosphate => L-Glutamate 5-semialdehyde. L-Glutamate 5-semialdehyde + Orthophosphate + NADP+ <=> L-Glutamyl 5-phosphate + NADPH + H+ (R03313, EC 1.2.1.41). Catalysed by glutamate-5-semialdehyde dehydrogenase: proA (OV14_0671).
Step 3: L-Glutamate 5-semialdehyde => (S)-1-Pyrroline-5-carboxylate. L-Glutamate 5-semialdehyde <=> (S)-1-Pyrroline-5-carboxylate + H2O (R03314). Non-enzymatic.
Step 4: (S)-1-Pyrroline-5-carboxylate => L-Proline. L-Proline + NADP+ <=> (S)-1-Pyrroline-5-carboxylate + NADPH + H+ (R01251, EC 1.5.1.2). Catalysed by pyrroline-5-carboxylate reductase: proC2 (OV14_3795), proC2 (OV14_a1558), proC1 (OV14_b0568), proC1 (OV14_b0851).

## Arginine biosynthesis, ornithine => arginine (module M00844, complete in this genome)
Step 1: Carbamoyl phosphate + L-Ornithine => L-Citrulline. Carbamoyl phosphate + L-Ornithine <=> Orthophosphate + L-Citrulline (R01398, EC 2.1.3.3). Catalysed by ornithine carbamoyltransferase: argF (OV14_1436), argF (OV14_b0736).
Step 2: L-Citrulline + L-Aspartate => N-(L-Arginino)succinate. ATP + L-Citrulline + L-Aspartate <=> AMP + Diphosphate + N-(L-Arginino)succinate (R01954, EC 6.3.4.5). Catalysed by argininosuccinate synthase: argG (OV14_0766).
Step 3: N-(L-Arginino)succinate => L-Arginine + Fumarate. N-(L-Arginino)succinate <=> Fumarate + L-Arginine (R01086, EC 4.3.2.1). Catalysed by argininosuccinate lyase: argH (OV14_0110), argH (OV14_b0789).

## Cysteine biosynthesis, serine => cysteine (module M00021, complete in this genome)
Step 1: L-Serine => O-Acetyl-L-serine. L-Serine + Acetyl-CoA <=> O-Acetyl-L-serine + CoA (R00586, EC 2.3.1.30). Catalysed by serine O-acetyltransferase: cysE (OV14_2563).
Step 2: O-Acetyl-L-serine + Hydrogen sulfide => L-Cysteine. O-Acetyl-L-serine + Hydrogen sulfide <=> L-Cysteine + Acetate (R00897, EC 2.5.1.47). Catalysed by cysteine synthase: cysK1 (OV14_1239), cysK2 (OV14_2815).

## Methionine biosynthesis, aspartate => homoserine => methionine (module M00017, partly present)
Step 1: L-Aspartate => 4-Phospho-L-aspartate. Reaction R00480 (lysC), as in step 1 of module M00016.
Step 2: 4-Phospho-L-aspartate => L-Aspartate 4-semialdehyde. Reaction R02291 (OV14_0847), as in step 2 of module M00016.
Step 3: L-Aspartate 4-semialdehyde => L-Homoserine. Reaction R01773 (thrA), as in step 3 of module M00018. Alternatively: Reaction R01775 (thrA), as in step 3 of module M00018.
Step 4: L-Homoserine => O-Succinyl-L-homoserine. Succinyl-CoA + L-Homoserine <=> CoA + O-Succinyl-L-homoserine (R01777, EC 2.3.1.46). Catalysed by homoserine O-succinyltransferase/O-acetyltransferase: metA (OV14_0697).
Step 5: O-Succinyl-L-homoserine => L-Cystathionine. Reaction R03260. No gene is listed for this step.
Step 6: From the product of step 3: L-Homoserine => O-Phospho-L-homoserine. Reaction R01771 (thrB), as in step 4 of module M00018.
Step 7: O-Phospho-L-homoserine => L-Cystathionine. Reaction R13363. No gene is listed for this step.
Step 8: L-Cystathionine => L-Homocysteine. L-Cystathionine + H2O <=> L-Homocysteine + Ammonia + Pyruvate (R01286, EC 4.4.1.13). Catalysed by cysteine-S-conjugate beta-lyase: metC (OV14_2559), metC (OV14_b1003).
Step 9: L-Homocysteine => L-Methionine. 5-Methyltetrahydrofolate + L-Homocysteine <=> Tetrahydrofolate + L-Methionine (R00946, EC 2.1.1.13). Catalysed by 5-methyltetrahydrofolate--homocysteine methyltransferase: metH (OV14_0524), OV14_3205, OV14_3229.

## Tyrosine biosynthesis, chorismate => HPP => tyrosine (module M00025, partly present)
Step 1: Chorismate => Prephenate. Reaction R01715 (OV14_0733), as in step 1 of module M00024.
Step 2: Prephenate => 3-(4-Hydroxyphenyl)pyruvate. Prephenate + NAD+ <=> 3-(4-Hydroxyphenyl)pyruvate + CO2 + NADH + H+ (R01728, EC 1.3.1.12). Catalysed by cyclohexadieny/prephenate dehydrogenase: tyrC.
Step 3: 3-(4-Hydroxyphenyl)pyruvate => L-Tyrosine. L-Tyrosine + 2-Oxoglutarate <=> 3-(4-Hydroxyphenyl)pyruvate + L-Glutamate (R00734, EC 2.6.1.1, 2.6.1.57, 2.6.1.9). Catalysed by aspartate aminotransferase: attA1, aatA3, aatA1; histidinol-phosphate aminotransferase: hisC1, hisC2, OV14_2075; aromatic-amino-acid transaminase: OV14_1191.

## Isoleucine biosynthesis, pyruvate => 2-oxobutanoate (module M00535, partly present)
Step 1: Pyruvate => (R)-2-Methylmalate. Reaction R07399. No gene is listed for this step.
Step 2: (R)-2-Methylmalate => 2-Methylmaleate. (R)-2-Methylmalate <=> 2-Methylmaleate + H2O (R03896, EC 4.2.1.35). Catalysed by 3-isopropylmalate/(R)-2-methylmalate dehydratase large subunit: leuC (OV14_0722); 3-isopropylmalate/(R)-2-methylmalate dehydratase small subunit: leuD (OV14_0693).
Step 3: 2-Methylmaleate => D-erythro-3-Methylmalate. 2-Methylmaleate + H2O <=> D-erythro-3-Methylmalate (R03898, EC 4.2.1.35). Catalysed by 3-isopropylmalate/(R)-2-methylmalate dehydratase large subunit: leuC; 3-isopropylmalate/(R)-2-methylmalate dehydratase small subunit: leuD.
Step 4: D-erythro-3-Methylmalate => 2-Oxobutanoate. 2-Oxobutanoate + CO2 + NADH + H+ <=> D-erythro-3-Methylmalate + NAD+ (R00994, EC 1.1.1.85). Catalysed by 3-isopropylmalate dehydrogenase: leuB (OV14_0839), leuB (OV14_b0031).

## Further reactions
  L-Threonine => 2-Oxobutanoate. L-Threonine <=> 2-Oxobutanoate + Ammonia (R00996, EC 4.3.1.19). Catalysed by threonine dehydratase: ilvA2 (OV14_2805), OV14_a0968, OV14_a1609, ilvA1 (OV14_b1414).
  L-Methionine => S-Adenosyl-L-methionine. Orthophosphate + Diphosphate + S-Adenosyl-L-methionine <=> ATP + L-Methionine + H2O (R00177, EC 2.5.1.6). Catalysed by S-adenosylmethionine synthetase: metK (OV14_1334).
  S-Adenosyl-L-homocysteine => S-Ribosyl-L-homocysteine. S-Adenosyl-L-homocysteine + H2O <=> S-Ribosyl-L-homocysteine + Adenine (R00194, EC 3.2.2.9). Catalysed by adenosylhomocysteine nucleosidase: OV14_1204.
  L-Arginine => L-Ornithine + Urea. L-Arginine + H2O <=> L-Ornithine + Urea (R00551, EC 3.5.3.1). Catalysed by arginase: arcA1 (OV14_0557).
  D-Fructose 1,6-bisphosphate <=> D-Glyceraldehyde 3-phosphate. D-Fructose 1,6-bisphosphate <=> Glycerone phosphate + D-Glyceraldehyde 3-phosphate (R01068, EC 4.1.2.13). Catalysed by fructose-bisphosphate aldolase, class I: fbaB (OV14_0251); fructose-bisphosphate aldolase, class II: cbbA1 (OV14_a0510).
  L-Arogenate => L-Phenylalanine. L-Arogenate <=> L-Phenylalanine + H2O + CO2 (R00691, EC 4.2.1.51). Catalysed by prephenate dehydratase: pheA.
  D-Ribose 5-phosphate => 5-Phospho-alpha-D-ribose 1-diphosphate. ATP + D-Ribose 5-phosphate <=> AMP + 5-Phospho-alpha-D-ribose 1-diphosphate (R01049, EC 2.7.6.1). Catalysed by ribose-phosphate pyrophosphokinase: prsA (OV14_3437), prsA (OV14_3804).
  Pyruvate => Oxaloacetate. ATP + Pyruvate + HCO3- <=> ADP + Orthophosphate + Oxaloacetate (R00344, EC 6.4.1.1). Catalysed by pyruvate carboxylase: OV14_0804, OV14_a1670.
  3-Methyl-2-oxobutanoic acid => alpha-Isopropylmalate. alpha-Isopropylmalate + CoA <=> Acetyl-CoA + 3-Methyl-2-oxobutanoic acid + H2O (R01213, EC 2.3.3.13). Catalysed by 2-isopropylmalate synthase: OV14_2136, leuA (OV14_3850).
  alpha-Isopropylmalate => (2R,3S)-3-Isopropylmalate. (2R,3S)-3-Isopropylmalate <=> alpha-Isopropylmalate (R10170, EC 4.2.1.33). Catalysed by 3-isopropylmalate/(R)-2-methylmalate dehydratase large subunit: leuC; 3-isopropylmalate/(R)-2-methylmalate dehydratase small subunit: leuD.
  (2R,3S)-3-Isopropylmalate => 4-Methyl-2-oxopentanoate. (2R,3S)-3-Isopropylmalate + NAD+ <=> 4-Methyl-2-oxopentanoate + CO2 + NADH + H+ (R10052, EC 1.1.1.85). Catalysed by 3-isopropylmalate dehydrogenase: leuB.
  L-Aspartate <=> Oxaloacetate. L-Aspartate + 2-Oxoglutarate <=> Oxaloacetate + L-Glutamate (R00355, EC 2.6.1.1). Catalysed by aspartate aminotransferase: attA1, aatA3, aatA1.
  L-Aspartate => L-Asparagine. ATP + L-Aspartate + L-Glutamine + H2O <=> AMP + Diphosphate + L-Asparagine + L-Glutamate (R00578, EC 6.3.5.4). Catalysed by asparagine synthase (glutamine-hydrolysing): OV14_a0357.
  L-Glutamate => L-Glutamine. ATP + L-Glutamate + Ammonia <=> ADP + Orthophosphate + L-Glutamine (R00253, EC 6.3.1.2). Catalysed by glutamine synthetase: glnA3 (OV14_0164), glnA1 (OV14_1620), glnA3 (OV14_2787), glnA2 (OV14_3627), glnA1 (OV14_4080), glnII (OV14_a0219).
  L-Glutamine => L-Glutamate. 2 L-Glutamate + NADP+ <=> L-Glutamine + 2-Oxoglutarate + NADPH + H+ (R00114, EC 1.4.1.13). Catalysed by glutamate synthase (NADPH) large chain: gltB1 (OV14_0309); glutamate synthase (NADPH) small chain: gltD (OV14_0308).
  L-Threonine <=> Glycine. L-Threonine <=> Glycine + Acetaldehyde (R00751, EC 4.1.2.48). Catalysed by threonine aldolase: OV14_0311.
  Glycine <=> L-Serine. 5,10-Methylenetetrahydrofolate + Glycine + H2O <=> Tetrahydrofolate + L-Serine (R00945, EC 2.1.2.1). Catalysed by glycine hydroxymethyltransferase: glyA (OV14_2241).
  L-Serine => Pyruvate. L-Serine <=> Pyruvate + Ammonia (R00220, EC 4.3.1.17, 4.3.1.19). Catalysed by L-serine dehydratase: OV14_2466; threonine dehydratase: ilvA2, OV14_a0968, OV14_a1609, ilvA1.
  L-Ornithine => L-Proline. L-Ornithine <=> L-Proline + Ammonia (R00671, EC 4.3.1.12). Catalysed by ornithine cyclodeaminase: ocd1 (OV14_a0459).
  (S)-1-Pyrroline-5-carboxylate => L-Proline. L-Proline + NAD+ <=> (S)-1-Pyrroline-5-carboxylate + NADH + H+ (R01248, EC 1.5.1.2). Catalysed by pyrroline-5-carboxylate reductase: proC2, proC1.
  O-Phospho-L-serine => L-Cysteine. O-Phospho-L-serine + Hydrogen sulfide <=> L-Cysteine + Orthophosphate (R07274, EC 2.5.1.47). Catalysed by cysteine synthase: cysK1, cysK2.
  L-Histidinol => L-Histidine. L-Histidinol + 2 NAD+ + H2O <=> L-Histidine + 2 NADH + 2 H+ (R01158, EC 1.1.1.23). Catalysed by histidinol dehydrogenase: hisD2.
  L-Leucine <=> 4-Methyl-2-oxopentanoate. L-Leucine + 2-Oxoglutarate <=> 4-Methyl-2-oxopentanoate + L-Glutamate (R01090, EC 2.6.1.42). Catalysed by branched-chain amino acid aminotransferase: OV14_1961, OV14_3787.

## Modules complete in this genome
  Valine/isoleucine biosynthesis, pyruvate => valine / 2-oxobutanoate => isoleucine (M00019)
  Serine biosynthesis, glycerate-3P => serine (M00020)
  Cysteine biosynthesis, serine => cysteine (M00021)
  Shikimate pathway, phosphoenolpyruvate + erythrose-4P => chorismate (M00022)
  Tryptophan biosynthesis, chorismate => tryptophan (M00023)
  Phenylalanine biosynthesis, chorismate => phenylpyruvate => phenylalanine (M00024)
  Histidine biosynthesis, PRPP => histidine (M00026)
  Ornithine biosynthesis, glutamate => ornithine (M00028)
  Tyrosine biosynthesis, chorismate => arogenate => tyrosine (M00040)
  Citrate cycle, first carbon oxidation, oxaloacetate => 2-oxoglutarate (M00010)
  Glycolysis, core module involving three-carbon compounds (M00002)
  PRPP biosynthesis, ribose-5P => PRPP (M00005)
  Pentose phosphate pathway, non-oxidative phase, fructose-6P => ribose-5P (M00007)
  Proline biosynthesis, glutamate => proline (M00015)
  Lysine biosynthesis, succinyl-DAP pathway, aspartate => lysine (M00016)
  Threonine biosynthesis, aspartate => homoserine => threonine (M00018)
  Isoleucine biosynthesis, threonine => 2-oxobutanoate => isoleucine (M00570)
  Leucine biosynthesis, 2-oxoisovalerate => 2-oxoisocaproate (M00432)
  Arginine biosynthesis, ornithine => arginine (M00844)
